# Cardiolipin Biosynthesis CL(8:0/19:0/a-21:0/a-25:0) (SMP0709768)

Organism: Rattus norvegicus
Category: Metabolite Pathway / Metabolic
Propagated by homology from SMP0245281

## Summary
Cardiolipin (CL) is an important component of the inner mitochondrial membrane where it constitutes about 20% of the total lipid composition. It is essential for the optimal function of numerous enzymes that are involved in mitochondrial energy metabolism (Wikipedia). Cardiolipin biosynthesis occurs mainly in the mitochondria, but there also exists an alternative synthesis route for CDP-diacylglycerol that takes place in the endoplasmic reticulum. This second route may supplement this pathway. All membrane-localized enzymes are coloured dark green in the image. First, dihydroxyacetone phosphate (or glycerone phosphate) from glycolysis is used by the cytosolic enzyme glycerol-3-phosphate dehydrogenase [NAD(+)] to synthesize sn-glycerol 3-phosphate. Second, the mitochondrial outer membrane enzyme glycerol-3-phosphate acyltransferase esterifies an acyl-group to the sn-1 position of sn-glycerol 3-phosphate to form 1-acyl-sn-glycerol 3-phosphate (lysophosphatidic acid or LPA). Third, the enzyme 1-acyl-sn-glycerol-3-phosphate acyltransferase converts LPA into phosphatidic acid (PA or 1,2-diacyl-sn-glycerol 3-phosphate) by esterifying an acyl-group to the sn-2 position of the glycerol backbone. PA is then transferred to the inner mitochondrial membrane to continue cardiolipin synthesis. Fourth, magnesium-dependent phosphatidate cytidylyltransferase catalyzes the conversion of PA into CDP-diacylglycerol. Fifth, CDP-diacylglycerol--glycerol-3-phosphate 3-phosphatidyltransferase synthesizes phosphatidylglycerophosphate (PGP). Sixth, phosphatidylglycerophosphatase and protein-tyrosine phosphatase dephosphorylates PGP to form phosphatidylglycerol (PG). Last, cardiolipin synthase catalyzes the synthesis of cardiolipin by transferring a phosphatidyl group from a second CDP-diacylglycerol to PG. It requires a divalent metal cation cofactor.

## References
PMID 15057822, PMID 22673903, PMID 15489334, PMID 15632090